Lysine metabolism in Escherichia coli SEPT362
Subsystem of AGORA2 Escherichia coli SEPT362, a genome-scale metabolic model of Escherichia coli SEPT362, version 2.01. It holds 15 reactions and 12 genes.

reaction | equation | compartment | EC | gene rule | PMID
4-hydroxy-tetrahydrodipicolinate synthase | L-Aspartate 4-semialdehyde + Pyruvate <-> 4-hydroxy-tetrahydrodipicolinate + H2O + H+ | cytosol | - | 1196033.3.2595.peg | -
4-hydroxy-tetrahydrodipicolinate reductase | 4-hydroxy-tetrahydrodipicolinate + H+ + NADH <-> H2O + NAD+ + 2,3,4,5-Tetrahydrodipicolinate | cytosol | - | 1196033.3.165.peg | -
tetrahydrodipicolinate succinylase | H2O + Succinyl-CoA + 2,3,4,5-Tetrahydrodipicolinate -> CoA + N-Succinyl-2-L-amino-6-oxoheptanedioate | cytosol | 2.3.1.117 | 1196033.3.303.peg | -
succinyldiaminopimelate transaminase | 2-Oxoglutarate + N-Succinyl-LL-2,6-diaminoheptanedioate <-> L-glutamate + N-Succinyl-2-L-amino-6-oxoheptanedioate | cytosol | 2.6.1.17 | 1196033.3.3563_8.peg | -
5-aminopentanoate:2-oxoglutarate aminotransferase | 5-Aminopentanoate + 2-Oxoglutarate <-> L-glutamate + 5-Oxopentanoate | cytosol | 2.6.1.48 | - | -
glutarate-semialdehyde:NAD+ oxidoreductase | H2O + NAD+ + 5-Oxopentanoate <-> Glutarate + 2 H+ + NADH | cytosol | 1.2.1.20 | - | -
glutaryl-CoA synthetase | ATP + CoA + Glutarate -> ADP + glutaryl-CoA(5-) + phosphate | cytosol | 6.2.1.6 | - | -
N-acetyl-L,L-diaminopimelate deacetylase | H2O + N6-Acetyl-LL-2,6-diaminoheptanedioate <-> LL-2,6-Diaminoheptanedioate + Acetate | cytosol | 3.5.1.47 | 1196033.3.4053_17.peg | -
diaminopimelate epimerase | LL-2,6-Diaminoheptanedioate <-> meso-2,6-Diaminoheptanedioate | cytosol | 5.1.1.7 | A364_RS05535 | -
diaminopimelate decarboxylase | meso-2,6-Diaminoheptanedioate + H+ -> CO2 + L-lysine | cytosol | 4.1.1.20 | 1196033.3.2295_21.peg or 1196033.3.4068_22.peg | -
Lysine 2,3-aminomutase (EC 5.4.3.2) | L-lysine <-> (3S)-3,6-Diaminohexanoate | cytosol | 5.4.3.2 | A364_RS03765 | -
lysine decarboxylase | H+ + L-lysine -> 1,5-Diaminopentane + CO2 | cytosol | 4.1.1.18 | A364_RS03890 or A364_RS23290 | -
Cadaverine aminotranferase | 1,5-Diaminopentane + 2-Oxoglutarate -> L-glutamate + H2O + H+ + Piperideine | cytosol | - | - | -
Piperideine dehydrogenase | 2 H2O + NAD+ + Piperideine -> 5-Aminopentanoate + H+ + NADH | cytosol | 1.5.1 | - | -
succinyl-diaminopimelate desuccinylase | H2O + N-Succinyl-LL-2,6-diaminoheptanedioate -> LL-2,6-Diaminoheptanedioate + Succinate | cytosol | 3.5.1.18 | 1196033.3.2587.peg | -